Biosynthesis of cofactors - Bacillus subtilis subsp. subtilis OH 131.1 (part 1 of 2)
KEGG pathway bsus01240
Organism: Bacillus subtilis subsp. subtilis OH 131.1 (Prokaryotes > Bacteria > Bacilli > Bacillus)
The steps and any description are KEGG's general ones. This genome's genes are matched to them by orthology.
Class: Pathway map

[Riboflavin biosynthesis, plants and bacteria, GTP => riboflavin/FMN/FAD (module M00125, complete in this genome)]
1) GTP => 2,5-Diamino-6-(5-phospho-D-ribosylamino)pyrimidin-4(3H)-one. GTP + 4 H2O <=> Formate + 2,5-Diamino-6-(5-phospho-D-ribosylamino)pyrimidin-4(3H)-one + 2 Orthophosphate (R00425, EC 3.5.4.25). Catalysed by 3,4-dihydroxy 2-butanone 4-phosphate synthase / GTP cyclohydrolase II: Q433_12680.
2) 2,5-Diamino-6-(5-phospho-D-ribosylamino)pyrimidin-4(3H)-one => 5-Amino-6-(5'-phosphoribosylamino)uracil. 2,5-Diamino-6-(5-phospho-D-ribosylamino)pyrimidin-4(3H)-one + H2O <=> 5-Amino-6-(5'-phosphoribosylamino)uracil + Ammonia (R03459, EC 3.5.4.26). Catalysed by diaminohydroxyphosphoribosylaminopyrimidine deaminase / 5-amino-6-(5-phosphoribosylamino)uracil reductase: Q433_12690.
3) 5-Amino-6-(5'-phosphoribosylamino)uracil => 5-Amino-6-(5'-phospho-D-ribitylamino)uracil. 5-Amino-6-(5'-phospho-D-ribitylamino)uracil + NADP+ <=> 5-Amino-6-(5'-phosphoribosylamino)uracil + NADPH + H+ (R03458, EC 1.1.1.193). Catalysed by diaminohydroxyphosphoribosylaminopyrimidine deaminase / 5-amino-6-(5-phosphoribosylamino)uracil reductase: Q433_12690.
4) 5-Amino-6-(5'-phospho-D-ribitylamino)uracil => 5-Amino-6-(1-D-ribitylamino)uracil. 5-Amino-6-(5'-phospho-D-ribitylamino)uracil + H2O <=> 5-Amino-6-(1-D-ribitylamino)uracil + Orthophosphate (R07280, EC 3.1.3.104). Catalysed by 5-amino-6-(5-phospho-D-ribitylamino)uracil phosphatase: Q433_02400, Q433_06295, Q433_19655.
5) New starting compound: D-Ribulose 5-phosphate => L-3,4-Dihydroxybutan-2-one 4-phosphate. D-Ribulose 5-phosphate <=> L-3,4-Dihydroxybutan-2-one 4-phosphate + Formate (R07281, EC 4.1.99.12). Catalysed by 3,4-dihydroxy 2-butanone 4-phosphate synthase / GTP cyclohydrolase II: Q433_12680.
6) 5-Amino-6-(1-D-ribitylamino)uracil + L-3,4-Dihydroxybutan-2-one 4-phosphate => 6,7-Dimethyl-8-(D-ribityl)lumazine. 5-Amino-6-(1-D-ribitylamino)uracil + L-3,4-Dihydroxybutan-2-one 4-phosphate <=> 6,7-Dimethyl-8-(D-ribityl)lumazine + 2 H2O + Orthophosphate (R04457, EC 2.5.1.78). Catalysed by 6,7-dimethyl-8-ribityllumazine synthase: ribH (Q433_12675).
7) 6,7-Dimethyl-8-(D-ribityl)lumazine => Riboflavin. 2 6,7-Dimethyl-8-(D-ribityl)lumazine <=> Riboflavin + 5-Amino-6-(1-D-ribitylamino)uracil (R00066, EC 2.5.1.9). Catalysed by riboflavin synthase: Q433_12685.
8) Riboflavin => FMN. ATP + Riboflavin <=> ADP + FMN (R00549, EC 2.7.1.26). Catalysed by riboflavin kinase: Q433_15895; riboflavin kinase / FMN adenylyltransferase: Q433_09495.
9) FMN => FAD. ATP + FMN <=> Diphosphate + FAD (R00161, EC 2.7.7.2). Catalysed by riboflavin kinase / FMN adenylyltransferase: Q433_09495.

[Menaquinone biosynthesis, chorismate (+ polyprenyl-PP) => menaquinol (module M00116, complete in this genome)]
1) Chorismate <=> Isochorismate (R01717, EC 5.4.4.2). Catalysed by menaquinone-specific isochorismate synthase: Q433_16725.
2) Isochorismate => 2-Succinyl-5-enolpyruvyl-6-hydroxy-3-cyclohexene-1-carboxylate. Isochorismate + 2-Oxoglutarate <=> 2-Succinyl-5-enolpyruvyl-6-hydroxy-3-cyclohexene-1-carboxylate + CO2 (R08165, EC 2.2.1.9). Catalysed by 2-succinyl-5-enolpyruvyl-6-hydroxy-3-cyclohexene-1-carboxylate synthase: Q433_16720.
3) 2-Succinyl-5-enolpyruvyl-6-hydroxy-3-cyclohexene-1-carboxylate => (1R,6R)-6-Hydroxy-2-succinylcyclohexa-2,4-diene-1-carboxylate. 2-Succinyl-5-enolpyruvyl-6-hydroxy-3-cyclohexene-1-carboxylate <=> (1R,6R)-6-Hydroxy-2-succinylcyclohexa-2,4-diene-1-carboxylate + Pyruvate (R08166, EC 4.2.99.20). Catalysed by 2-succinyl-6-hydroxy-2,4-cyclohexadiene-1-carboxylate synthase: Q433_16715.
4) (1R,6R)-6-Hydroxy-2-succinylcyclohexa-2,4-diene-1-carboxylate => 2-Succinylbenzoate. 2-Succinylbenzoate + H2O <=> (1R,6R)-6-Hydroxy-2-succinylcyclohexa-2,4-diene-1-carboxylate (R04031, EC 4.2.1.113). Catalysed by o-succinylbenzoate synthase: Q433_16700.
5) 2-Succinylbenzoate => 2-Succinylbenzoyl-CoA. ATP + 2-Succinylbenzoate + CoA <=> AMP + Diphosphate + 2-Succinylbenzoyl-CoA (R04030, EC 6.2.1.26). Catalysed by o-succinylbenzoate---CoA ligase: Q433_16705.
6) 2-Succinylbenzoyl-CoA => 1,4-Dihydroxy-2-naphthoyl-CoA. 2-Succinylbenzoyl-CoA <=> 1,4-Dihydroxy-2-naphthoyl-CoA + H2O (R07263, EC 4.1.3.36). Catalysed by naphthoate synthase: Q433_16710.
7) 1,4-Dihydroxy-2-naphthoyl-CoA => 1,4-Dihydroxy-2-naphthoate. 1,4-Dihydroxy-2-naphthoyl-CoA + H2O <=> 1,4-Dihydroxy-2-naphthoate + CoA (R07262, EC 3.1.2.28). Catalysed by 1,4-dihydroxy-2-naphthoyl-CoA hydrolase: Q433_17325.
8) 1,4-Dihydroxy-2-naphthoate + all-trans-Polyprenyl diphosphate => Demethylmenaquinol. all-trans-Polyprenyl diphosphate + 1,4-Dihydroxy-2-naphthoate <=> Demethylmenaquinol + Diphosphate + CO2 (R10757, EC 2.5.1.74). Catalysed by 1,4-dihydroxy-2-naphthoate polyprenyltransferase: Q433_21205.
9) Demethylmenaquinol => Menaquinol. Demethylmenaquinol + S-Adenosyl-L-methionine <=> Menaquinol + S-Adenosyl-L-homocysteine (R09736, EC 2.1.1.163). Catalysed by demethylmenaquinone methyltransferase / 2-methoxy-6-polyprenyl-1,4-benzoquinol methylase: Q433_12395.

[Heme biosynthesis, bacteria, glutamyl-tRNA => coproporphyrin III => heme (module M00926, complete in this genome)]
1) L-Glutamyl-tRNA(Glu) => (S)-4-Amino-5-oxopentanoate. L-Glutamyl-tRNA(Glu) + NADPH + H+ <=> (S)-4-Amino-5-oxopentanoate + tRNA(Glu) + NADP+ (R04109, EC 1.2.1.70). Catalysed by glutamyl-tRNA reductase: Q433_15205.
2) (S)-4-Amino-5-oxopentanoate => 5-Aminolevulinate. 5-Aminolevulinate <=> (S)-4-Amino-5-oxopentanoate (R02272, EC 5.4.3.8). Catalysed by glutamate-1-semialdehyde 2,1-aminomutase: Q433_04855, Q433_15180.
3) 5-Aminolevulinate => Porphobilinogen. 2 5-Aminolevulinate <=> Porphobilinogen + 2 H2O (R00036, EC 4.2.1.24). Catalysed by porphobilinogen synthase: Q433_15185.
4) Porphobilinogen => Hydroxymethylbilane. 4 Porphobilinogen + H2O <=> Hydroxymethylbilane + 4 Ammonia (R00084, EC 2.5.1.61). Catalysed by hydroxymethylbilane synthase: Q433_15195.
5) Hydroxymethylbilane => Uroporphyrinogen III. Hydroxymethylbilane <=> Uroporphyrinogen III + H2O (R03165, EC 4.2.1.75). Catalysed by uroporphyrinogen-III synthase: Q433_06965, Q433_15190; uroporphyrinogen III methyltransferase / synthase: Q433_01965.
6) Uroporphyrinogen III => Coproporphyrinogen III. Uroporphyrinogen III <=> Coproporphyrinogen III + 4 CO2 (R03197, EC 4.1.1.37). Catalysed by uroporphyrinogen decarboxylase: Q433_05725.
7) Coproporphyrinogen III => Coproporphyrin III. Coproporphyrinogen III + 3 Oxygen <=> Coproporphyrin III + 3 Hydrogen peroxide (R04178, EC 1.3.3.15). Catalysed by protoporphyrinogen/coproporphyrinogen III oxidase: Q433_05740.
8) Coproporphyrin III => Fe-coproporphyrin III. Fe-coproporphyrin III + 2 H+ <=> Coproporphyrin III + Fe2+ (R11329, EC 4.99.1.9). Catalysed by protoporphyrin/coproporphyrin ferrochelatase: Q433_05735.
9) Fe-coproporphyrin III => Heme. Fe-coproporphyrin III + 2 Hydrogen peroxide <=> Heme + 2 CO2 + 4 H2O (R11522, EC 1.3.98.5). Catalysed by hydrogen peroxide-dependent heme synthase: Q433_20750.

[Thiamine biosynthesis, prokaryotes, AIR (+ DXP/glycine) => TMP/TPP (module M00895, complete in this genome)]
1) Sulfur-carrier protein => Adenylyl-[sulfur-carrier protein]. Sulfur-carrier protein + ATP <=> Adenylyl-[sulfur-carrier protein] + Diphosphate (R07459, EC 2.7.7.73). Catalysed by sulfur carrier protein ThiS adenylyltransferase: Q433_06610.
2) Adenylyl-[sulfur-carrier protein] => Thiocarboxy-[sulfur-carrier protein]. [Enzyme]-S-sulfanylcysteine + Adenylyl-[sulfur-carrier protein] + Reduced acceptor <=> AMP + Thiocarboxy-[sulfur-carrier protein] + [Enzyme]-cysteine + Acceptor (R07461, EC 2.8.1.4). Catalysed by tRNA uracil 4-sulfurtransferase: Q433_16055.
3) New starting compound: Glycine => Iminoglycine. Glycine + Oxygen <=> Iminoglycine + Hydrogen peroxide (R07463, EC 1.4.3.19). Catalysed by glycine oxidase: Q433_06595.
4) 1-Deoxy-D-xylulose 5-phosphate + Iminoglycine + Thiocarboxy-[sulfur-carrier protein] => 2-[(2R,5Z)-2-Carboxy-4-methylthiazol-5(2H)-ylidene]ethyl phosphate. 1-Deoxy-D-xylulose 5-phosphate + Iminoglycine + Thiocarboxy-[sulfur-carrier protein] <=> 2-[(2R,5Z)-2-Carboxy-4-methylthiazol-5(2H)-ylidene]ethyl phosphate + Sulfur-carrier protein + 2 H2O (R10247, EC 2.8.1.10). Catalysed by thiazole synthase: Q433_06605.
5) 2-[(2R,5Z)-2-Carboxy-4-methylthiazol-5(2H)-ylidene]ethyl phosphate <=> 2-(2-Carboxy-4-methylthiazol-5-yl)ethyl phosphate (R09977, EC 5.3.99.10). Catalysed by thiazole tautomerase (transcriptional regulator TenI): Q433_06590.
6) New starting compound: Aminoimidazole ribotide => 4-Amino-2-methyl-5-(phosphooxymethyl)pyrimidine. Aminoimidazole ribotide + S-Adenosyl-L-methionine <=> 4-Amino-2-methyl-5-(phosphooxymethyl)pyrimidine + 5'-Deoxyadenosine + L-Methionine + Formate + CO (R03472, EC 4.1.99.17). Catalysed by phosphomethylpyrimidine synthase: Q433_05000.
7) 4-Amino-2-methyl-5-(phosphooxymethyl)pyrimidine => 4-Amino-5-hydroxymethyl-2-methylpyrimidine diphosphate. ATP + 4-Amino-2-methyl-5-(phosphooxymethyl)pyrimidine <=> ADP + 4-Amino-5-hydroxymethyl-2-methylpyrimidine diphosphate (R04509, EC 2.7.4.7). Catalysed by hydroxymethylpyrimidine/phosphomethylpyrimidine kinase: Q433_06615.
8) 4-Amino-5-hydroxymethyl-2-methylpyrimidine diphosphate + 2-(2-Carboxy-4-methylthiazol-5-yl)ethyl phosphate => Thiamin monophosphate. 4-Amino-5-hydroxymethyl-2-methylpyrimidine diphosphate + 2-(2-Carboxy-4-methylthiazol-5-yl)ethyl phosphate <=> Thiamin monophosphate + Diphosphate + CO2 (R10712, EC 2.5.1.3). Catalysed by thiamine-phosphate pyrophosphorylase: thiE (Q433_21075).
9) Thiamin monophosphate => Thiamin diphosphate. ATP + Thiamin monophosphate <=> ADP + Thiamin diphosphate (R00617, EC 2.7.4.16). Catalysed by thiamine-monophosphate kinase: Q433_03390.

[Siroheme biosynthesis, glutamyl-tRNA => siroheme (module M00846, complete in this genome)]
1) L-Glutamyl-tRNA(Glu) => (S)-4-Amino-5-oxopentanoate. Reaction R04109 (Q433_15205), as in step 1 of module M00926.
2) (S)-4-Amino-5-oxopentanoate => 5-Aminolevulinate. Reaction R02272 (Q433_04855, Q433_15180), as in step 2 of module M00926.
3) 5-Aminolevulinate => Porphobilinogen. Reaction R00036 (Q433_15185), as in step 3 of module M00926.
4) Porphobilinogen => Hydroxymethylbilane. Reaction R00084 (Q433_15195), as in step 4 of module M00926.
5) Hydroxymethylbilane => Uroporphyrinogen III. Reaction R03165 (Q433_06965, Q433_15190, Q433_01965), as in step 5 of module M00926.
6) Uroporphyrinogen III => Precorrin 2. 2 S-Adenosyl-L-methionine + Uroporphyrinogen III <=> 2 S-Adenosyl-L-homocysteine + Precorrin 2 (R03194, EC 2.1.1.107). Catalysed by uroporphyrin-III C-methyltransferase: Q433_08960; uroporphyrinogen III methyltransferase / synthase: Q433_01965.
7) Precorrin 2 => Sirohydrochlorin. Precorrin 2 + NAD+ <=> Sirohydrochlorin + NADH + H+ (R03947, EC 1.3.1.76). Catalysed by precorrin-2 dehydrogenase: Q433_08970.
8) Sirohydrochlorin => Siroheme. Siroheme + 2 H+ <=> Fe2+ + Sirohydrochlorin (R02864, EC 4.99.1.4). Catalysed by sirohydrochlorin ferrochelatase: Q433_08965.

[Tetrahydrofolate biosynthesis, GTP => THF (module M00126, complete in this genome)]
1) GTP => Formamidopyrimidine nucleoside triphosphate. GTP + H2O <=> Formamidopyrimidine nucleoside triphosphate (R00428, EC 3.5.4.16). Catalysed by GTP cyclohydrolase IA: Q433_12410; GTP cyclohydrolase IB: Q433_01995.
2) Formamidopyrimidine nucleoside triphosphate => 2,5-Diaminopyrimidine nucleoside triphosphate. Formamidopyrimidine nucleoside triphosphate + H2O <=> 2,5-Diaminopyrimidine nucleoside triphosphate + Formate (R05046, EC 3.5.4.16). Catalysed by GTP cyclohydrolase IA: Q433_12410; GTP cyclohydrolase IB: Q433_01995.
3) 2,5-Diaminopyrimidine nucleoside triphosphate <=> 2,5-Diamino-6-(5'-triphosphoryl-3',4'-trihydroxy-2'-oxopentyl)-amino-4-oxopyrimidine (R05048, EC 3.5.4.16). Catalysed by GTP cyclohydrolase IA: Q433_12410; GTP cyclohydrolase IB: Q433_01995.
4) 2,5-Diamino-6-(5'-triphosphoryl-3',4'-trihydroxy-2'-oxopentyl)-amino-4-oxopyrimidine => 7,8-Dihydroneopterin 3'-triphosphate. 7,8-Dihydroneopterin 3'-triphosphate + H2O <=> 2,5-Diamino-6-(5'-triphosphoryl-3',4'-trihydroxy-2'-oxopentyl)-amino-4-oxopyrimidine (R04639, EC 3.5.4.16). Catalysed by GTP cyclohydrolase IA: Q433_12410; GTP cyclohydrolase IB: Q433_01995.
5) 7,8-Dihydroneopterin 3'-triphosphate => Dihydroneopterin phosphate. Reaction R04638. No gene is listed for this step.
6) Dihydroneopterin phosphate => 7,8-Dihydroneopterin. Reaction R04621. No gene is listed for this step.
- Alternative to steps 5-6: 7,8-Dihydroneopterin 3'-triphosphate => 7,8-Dihydroneopterin. 7,8-Dihydroneopterin 3'-triphosphate + 3 H2O <=> 7,8-Dihydroneopterin + 3 Orthophosphate (R04620, EC 3.1.3.1). Catalysed by alkaline phosphatase: Q433_03270, Q433_05340; alkaline phosphatase D: Q433_01605.
7) 7,8-Dihydroneopterin => 6-(Hydroxymethyl)-7,8-dihydropterin. 7,8-Dihydroneopterin <=> Glycolaldehyde + 6-(Hydroxymethyl)-7,8-dihydropterin (R03504, EC 4.1.2.25). Catalysed by 7,8-dihydroneopterin aldolase/epimerase/oxygenase: Q433_00475.
8) 6-(Hydroxymethyl)-7,8-dihydropterin => 6-Hydroxymethyl-7,8-dihydropterin diphosphate. ATP + 6-(Hydroxymethyl)-7,8-dihydropterin <=> AMP + 6-Hydroxymethyl-7,8-dihydropterin diphosphate (R03503, EC 2.7.6.3). Catalysed by 2-amino-4-hydroxy-6-hydroxymethyldihydropteridine diphosphokinase: Q433_00480.
9) From the product of step 7: 6-(Hydroxymethyl)-7,8-dihydropterin => Dihydropteroate. 6-(Hydroxymethyl)-7,8-dihydropterin + 4-Aminobenzoate <=> Dihydropteroate + H2O (R03066, EC 2.5.1.15). Catalysed by dihydropteroate synthase: Q433_00470.
10) From the product of step 8: 6-Hydroxymethyl-7,8-dihydropterin diphosphate => Dihydropteroate. 6-Hydroxymethyl-7,8-dihydropterin diphosphate + 4-Aminobenzoate <=> Diphosphate + Dihydropteroate (R03067, EC 2.5.1.15). Catalysed by dihydropteroate synthase: Q433_00470.
11) Dihydropteroate => Dihydrofolate. ATP + Dihydropteroate + L-Glutamate <=> ADP + Orthophosphate + Dihydrofolate (R02237, EC 6.3.2.12, 6.3.2.17). Catalysed by dihydrofolate synthase / folylpolyglutamate synthase: Q433_15150.
12) Dihydrofolate <=> Tetrahydrofolate. Tetrahydrofolate + NAD+ <=> Dihydrofolate + NADH + H+ (R00936, EC 1.5.1.3). Catalysed by dihydrofolate reductase: Q433_11870. Alternatively: Tetrahydrofolate + NADP+ <=> Dihydrofolate + NADPH + H+ (R00939, EC 1.5.1.3). Catalysed by dihydrofolate reductase: Q433_11870.

[Pyrimidine ribonucleotide biosynthesis, UMP => UDP/UTP,CDP/CTP (module M00052, complete in this genome)]
1) UMP <=> UDP. ATP + UMP <=> ADP + UDP (R00158, EC 2.7.4.22). Catalysed by uridylate kinase: pyrH (Q433_09415).
2) UDP <=> UTP. ATP + UDP <=> ADP + UTP (R00156, EC 2.7.4.6). Catalysed by nucleoside-diphosphate kinase: Q433_12385.
3) UTP => CTP. ATP + UTP + Ammonia <=> ADP + Orthophosphate + CTP (R00571, EC 6.3.4.2). Catalysed by CTP synthase: Q433_20425. Alternatively: ATP + UTP + L-Glutamine + H2O <=> ADP + Orthophosphate + CTP + L-Glutamate (R00573, EC 6.3.4.2). Catalysed by CTP synthase: Q433_20425.
4) CTP <=> CDP. ATP + CDP <=> ADP + CTP (R00570, EC 2.7.4.6). Catalysed by nucleoside-diphosphate kinase: Q433_12385.

[NAD biosynthesis, aspartate => quinolinate => NAD (module M00115, complete in this genome)]
1) L-Aspartate => Iminoaspartate. L-Aspartate + Oxygen <=> Iminoaspartate + Hydrogen peroxide (R00481, EC 1.4.3.16). Catalysed by L-aspartate oxidase: Q433_15030.
2) Iminoaspartate => Quinolinate. Quinolinate + 2 H2O + Orthophosphate <=> Iminoaspartate + Glycerone phosphate (R04292, EC 2.5.1.72). Catalysed by quinolinate synthase: Q433_15020.
3) Quinolinate => Nicotinate D-ribonucleotide. Nicotinate D-ribonucleotide + Diphosphate + CO2 <=> Quinolinate + 5-Phospho-alpha-D-ribose 1-diphosphate (R03348, EC 2.4.2.19). Catalysed by nicotinate-nucleotide pyrophosphorylase (carboxylating): Q433_15025.
4) Nicotinate D-ribonucleotide => Deamino-NAD+. ATP + Nicotinate D-ribonucleotide <=> Diphosphate + Deamino-NAD+ (R03005, EC 2.7.7.18). Catalysed by nicotinate-nucleotide adenylyltransferase: Q433_14025.
5) Deamino-NAD+ => NAD+. ATP + Deamino-NAD+ + Ammonia <=> AMP + Diphosphate + NAD+ (R00189, EC 6.3.1.5). Catalysed by NAD+ synthase: Q433_01885.

[Pantothenate biosynthesis, valine/L-aspartate => pantothenate (module M00119, complete in this genome)]
1) L-Valine <=> 3-Methyl-2-oxobutanoic acid. L-Valine + 2-Oxoglutarate <=> 3-Methyl-2-oxobutanoic acid + L-Glutamate (R01214, EC 2.6.1.42). Catalysed by branched-chain amino acid aminotransferase: Q433_01460, Q433_21255.
2) 3-Methyl-2-oxobutanoic acid => 2-Dehydropantoate. 5,10-Methylenetetrahydrofolate + 3-Methyl-2-oxobutanoic acid + H2O <=> Tetrahydrofolate + 2-Dehydropantoate (R01226, EC 2.1.2.11). Catalysed by 3-methyl-2-oxobutanoate hydroxymethyltransferase: Q433_12225.
3) 2-Dehydropantoate => (R)-Pantoate. (R)-Pantoate + NADP+ <=> 2-Dehydropantoate + NADPH + H+ (R02472, EC 1.1.1.169). Catalysed by 2-dehydropantoate 2-reductase: Q433_08265, Q433_08660.
4) New starting compound: L-Aspartate => beta-Alanine. L-Aspartate <=> beta-Alanine + CO2 (R00489, EC 4.1.1.11). Catalysed by aspartate 1-decarboxylase: Q433_12215.
5) (R)-Pantoate + beta-Alanine => Pantothenate. ATP + (R)-Pantoate + beta-Alanine <=> AMP + Diphosphate + Pantothenate (R02473, EC 6.3.2.1). Catalysed by pantoate--beta-alanine ligase: Q433_12220.

[Coenzyme A biosynthesis, pantothenate => CoA (module M00120, complete in this genome)]
1) Pantothenate => D-4'-Phosphopantothenate. ATP + Pantothenate <=> ADP + D-4'-Phosphopantothenate (R03018, EC 2.7.1.33). Catalysed by type I pantothenate kinase: Q433_12985; type III pantothenate kinase: Q433_00435.
2) D-4'-Phosphopantothenate => (R)-4'-Phosphopantothenoyl-L-cysteine. CTP + D-4'-Phosphopantothenate + L-Cysteine <=> CMP + Diphosphate + (R)-4'-Phosphopantothenoyl-L-cysteine (R04231, EC 6.3.2.5). Catalysed by phosphopantothenoylcysteine decarboxylase / phosphopantothenate---cysteine ligase: Q433_09005.
3) (R)-4'-Phosphopantothenoyl-L-cysteine => Pantetheine 4'-phosphate. (R)-4'-Phosphopantothenoyl-L-cysteine <=> Pantetheine 4'-phosphate + CO2 (R03269, EC 4.1.1.36). Catalysed by phosphopantothenoylcysteine decarboxylase / phosphopantothenate---cysteine ligase: Q433_09005.
4) Pantetheine 4'-phosphate => Dephospho-CoA. ATP + Pantetheine 4'-phosphate <=> Diphosphate + Dephospho-CoA (R03035, EC 2.7.7.3). Catalysed by pantetheine-phosphate adenylyltransferase: Q433_08605.
5) Dephospho-CoA => CoA. ATP + Dephospho-CoA <=> ADP + CoA (R00130, EC 2.7.1.24). Catalysed by dephospho-CoA kinase: Q433_15735.

[Biotin biosynthesis, pimeloyl-ACP/CoA => biotin (module M00123, complete in this genome)]
1) Pimeloyl-[acyl-carrier protein] => 8-Amino-7-oxononanoate. Pimeloyl-[acyl-carrier protein] + L-Alanine <=> 8-Amino-7-oxononanoate + Acyl-carrier protein + CO2 (R10124, EC 2.3.1.47). Catalysed by 8-amino-7-oxononanoate synthase: Q433_16390.
2) New starting compound: Pimeloyl-CoA => 8-Amino-7-oxononanoate. Pimeloyl-CoA + L-Alanine <=> 8-Amino-7-oxononanoate + CoA + CO2 (R03210, EC 2.3.1.47). Catalysed by 8-amino-7-oxononanoate synthase: Q433_16390.
3) 8-Amino-7-oxononanoate => 7,8-Diaminononanoate. Reaction R03231. No gene is listed for this step.
- Alternative to step 3: 8-Amino-7-oxononanoate => 7,8-Diaminononanoate. L-Lysine + 8-Amino-7-oxononanoate <=> L-2-Aminoadipate 6-semialdehyde + 7,8-Diaminononanoate (R10699, EC 2.6.1.105). Catalysed by lysine---8-amino-7-oxononanoate aminotransferase: Q433_16395.
4) 7,8-Diaminononanoate => Dethiobiotin. ATP + 7,8-Diaminononanoate + CO2 <=> ADP + Orthophosphate + Dethiobiotin (R03182, EC 6.3.3.3). Catalysed by dethiobiotin synthetase: Q433_16385.
5) Dethiobiotin => Biotin. Dethiobiotin + Sulfur donor + 2 S-Adenosyl-L-methionine + 2 e- + 2 H+ <=> Biotin + 2 L-Methionine + 2 5'-Deoxyadenosine (R01078, EC 2.8.1.6). Catalysed by biotin synthase: Q433_16380.

[Molybdenum cofactor biosynthesis, GTP => molybdenum cofactor (module M00880, complete in this genome)]
1) GTP => (8S)-3',8-Cyclo-7,8-dihydroguanosine 5'-triphosphate. GTP + S-Adenosyl-L-methionine + Reduced acceptor <=> (8S)-3',8-Cyclo-7,8-dihydroguanosine 5'-triphosphate + 5'-Deoxyadenosine + L-Methionine + Acceptor (R09394, EC 4.1.99.22). Catalysed by GTP 3',8-cyclase: Q433_20155.
2) (8S)-3',8-Cyclo-7,8-dihydroguanosine 5'-triphosphate => Precursor Z. (8S)-3',8-Cyclo-7,8-dihydroguanosine 5'-triphosphate + H2O <=> Precursor Z + Diphosphate (R11372, EC 4.6.1.17). Catalysed by cyclic pyranopterin monophosphate synthase: Q433_03425.
